Pathway: Sulfur cycle - Mycobacterium marinum E11
KEGG pathway mmae01320
Organism: Mycobacterium marinum E11 (Prokaryotes > Bacteria > Actinomycetota > Mycobacterium)
Genes are placed on KEGG's reference pathway by orthology. The organism may not use every step.
Only part of this genome's gene assignments is listed here.
Class: Pathway map

Assimilatory sulfate reduction, sulfate => H2S (module M00176, complete in this genome):
(1) Sulfate => Adenylyl sulfate. ATP + Sulfate <=> Diphosphate + Adenylyl sulfate (R00529, EC 2.7.7.4). Catalysed by bifunctional enzyme CysN/CysC: cysN (MMARE11_39420); sulfate adenylyltransferase subunit 2: cysD (MMARE11_39430); sulfate adenylyltransferase: MMARE11_40770.
(2) Adenylyl sulfate => 3'-Phosphoadenylyl sulfate. ATP + Adenylyl sulfate <=> ADP + 3'-Phosphoadenylyl sulfate (R00509, EC 2.7.1.25). Catalysed by bifunctional enzyme CysN/CysC: cysN.
(3) 3'-Phosphoadenylyl sulfate => Sulfite. Thioredoxin + 3'-Phosphoadenylyl sulfate <=> Thioredoxin disulfide + Sulfite + Adenosine 3',5'-bisphosphate (R02021, EC 1.8.4.8). Catalysed by phosphoadenosine phosphosulfate reductase: cysH_1 (MMARE11_33250), cysH (MMARE11_36180).
(4) Sulfite => Hydrogen sulfide. Hydrogen sulfide + 3 NADP+ + 3 H2O <=> Sulfite + 3 NADPH + 3 H+ (R00858, EC 1.8.1.2). Catalysed by sulfite reductase (NADPH) flavoprotein alpha-component: fdhF (MMARE11_35470). Alternatively: Hydrogen sulfide + 6 Oxidized ferredoxin + 3 H2O <=> Sulfite + 6 Reduced ferredoxin + 6 H+ (R00859, EC 1.8.7.1). Catalysed by sulfite reductase (ferredoxin): nirA (MMARE11_33240), nirA_2 (MMARE11_36170).

Further reactions:
  Hydrogen sulfide => L-Cysteine. O-Acetyl-L-serine + Hydrogen sulfide <=> L-Cysteine + Acetate (R00897, EC 2.5.1.47). Catalysed by cysteine synthase: cysK1 (MMARE11_35530), cysK (MMARE11_49970).

Modules complete in this genome:
  Cysteine biosynthesis, serine => cysteine (M00021)
  Assimilatory sulfate reduction, sulfate => H2S (M00176)
